A KEGG organism pathway
Organism: Chryseobacterium sp. (Prokaryotes > Bacteria > Bacteroidota > Chryseobacterium)
Derived from the reference map by orthology, which does not show that the pathway is active here.
Only part of this genome's gene assignments is listed here.

## Reaction sequence 1
1) D-Ribulose 5-phosphate => D-Arabinose 5-phosphate. D-Arabinose 5-phosphate <=> D-Ribulose 5-phosphate (R01530, EC 5.3.1.13). Catalysed by arabinose-5-phosphate isomerase: F7R58_04240.
2) D-Arabinose 5-phosphate => 3-Deoxy-D-manno-octulosonate 8-phosphate. 3-Deoxy-D-manno-octulosonate 8-phosphate + Orthophosphate <=> Phosphoenolpyruvate + D-Arabinose 5-phosphate + H2O (R03254, EC 2.5.1.55). Catalysed by 2-dehydro-3-deoxyphosphooctonate aldolase (KDO 8-P synthase): kdsA (F7R58_06040).
3) 3-Deoxy-D-manno-octulosonate 8-phosphate => 3-Deoxy-D-manno-octulosonate. 3-Deoxy-D-manno-octulosonate 8-phosphate + H2O <=> 3-Deoxy-D-manno-octulosonate + Orthophosphate (R03350, EC 3.1.3.45). Catalysed by 3-deoxy-D-manno-octulosonate 8-phosphate phosphatase (KDO 8-P phosphatase): F7R58_12495.
4) 3-Deoxy-D-manno-octulosonate => CMP-3-deoxy-D-manno-octulosonate. CTP + 3-Deoxy-D-manno-octulosonate <=> Diphosphate + CMP-3-deoxy-D-manno-octulosonate (R03351, EC 2.7.7.38). Catalysed by 3-deoxy-manno-octulosonate cytidylyltransferase (CMP-KDO synthetase): kdsB (F7R58_05960).

## Reaction sequence 2
1) D-Glucose 1-phosphate => dTDP-glucose. dTTP + D-Glucose 1-phosphate <=> Diphosphate + dTDP-glucose (R02328, EC 2.7.7.24). Catalysed by glucose-1-phosphate thymidylyltransferase: rfbA (F7R58_01080), F7R58_01980.
2) dTDP-glucose => dTDP-4-oxo-6-deoxy-D-glucose. dTDP-glucose <=> dTDP-4-oxo-6-deoxy-D-glucose + H2O (R06513, EC 4.2.1.46). Catalysed by dTDP-glucose 4,6-dehydratase: rfbB (F7R58_01090).
3) dTDP-4-oxo-6-deoxy-D-glucose <=> dTDP-4-dehydro-beta-L-rhamnose (R06514, EC 5.1.3.13). Catalysed by dTDP-4-dehydrorhamnose 3,5-epimerase: rfbC (F7R58_09135).
4) dTDP-4-dehydro-beta-L-rhamnose => dTDP-L-rhamnose. dTDP-L-rhamnose + NADP+ <=> dTDP-4-dehydro-beta-L-rhamnose + NADPH + H+ (R02777, EC 1.1.1.133). Catalysed by dTDP-4-dehydrorhamnose reductase: rfbD (F7R58_11425).

## Reaction sequence 3
1) UDP-N-acetyl-alpha-D-glucosamine => UDP-2-acetamido-2,6-dideoxy-beta-L-arabino-hexos-4-ulose. UDP-N-acetyl-alpha-D-glucosamine <=> UDP-2-acetamido-2,6-dideoxy-beta-L-arabino-hexos-4-ulose + H2O (R09697, EC 4.2.1.115). Catalysed by UDP-N-acetylglucosamine 4,6-dehydratase: F7R58_09385.
2) UDP-2-acetamido-2,6-dideoxy-beta-L-arabino-hexos-4-ulose <=> UDP-2-acetamido-2,6-dideoxy-beta-L-lyxo-4-hexulose (R12553, EC 1.1.1.367). Catalysed by UDP-2-acetamido-2,6-beta-L-arabino-hexul-4-ose reductase: F7R58_09375.
3) UDP-2-acetamido-2,6-dideoxy-beta-L-lyxo-4-hexulose => UDP-2-acetamido-2,6-dideoxy-beta-L-talose. UDP-2-acetamido-2,6-dideoxy-beta-L-lyxo-4-hexulose + NADPH + H+ <=> UDP-2-acetamido-2,6-dideoxy-beta-L-talose + NADP+ (R12552, EC 1.1.1.367). Catalysed by UDP-2-acetamido-2,6-beta-L-arabino-hexul-4-ose reductase: F7R58_09375.
4) UDP-2-acetamido-2,6-dideoxy-beta-L-talose <=> UDP-N-acetyl-beta-L-fucosamine (R10676, EC 5.1.3.28). Catalysed by UDP-N-acetyl-L-fucosamine synthase: F7R58_09365.

## Reaction sequence 4
1) D-Fructose 6-phosphate <=> D-Mannose 6-phosphate. D-Mannose 6-phosphate <=> D-Fructose 6-phosphate (R00772, EC 5.3.1.8). Catalysed by mannose-6-phosphate isomerase: F7R58_11070.
2) D-Mannose 6-phosphate <=> D-Mannose 1-phosphate (R01818, EC 5.4.2.8). Catalysed by phosphomannomutase: glmM (F7R58_12415).
3) D-Mannose 1-phosphate => GDP-mannose. GTP + D-Mannose 1-phosphate <=> Diphosphate + GDP-mannose (R00885, EC 2.7.7.13). Catalysed by mannose-1-phosphate guanylyltransferase: F7R58_00015.

## Reaction sequence 5
1) UDP-glucose => UDP-glucuronate. UDP-glucose + H2O + 2 NAD+ <=> UDP-glucuronate + 2 NADH + 2 H+ (R00286, EC 1.1.1.22). Catalysed by UDPglucose 6-dehydrogenase: F7R58_01095.
2) UDP-glucuronate <=> UDP-D-galacturonate (R01385, EC 5.1.3.6). Catalysed by UDP-glucuronate 4-epimerase: F7R58_12100.

## Reaction sequence 6
1) UDP-glucose <=> UDP-alpha-D-galactose (R00291, EC 5.1.3.2). Catalysed by UDP-glucose 4-epimerase: galE (F7R58_06420).
2) UDP-alpha-D-galactose <=> UDP-alpha-D-galactofuranose (R00505, EC 5.4.99.9). Catalysed by UDP-galactopyranose mutase: glf (F7R58_07170).

## Reaction sequence 7 (genes listed for only part of it)
1) D-Fructose 6-phosphate => D-Glucosamine 6-phosphate. L-Glutamine + D-Fructose 6-phosphate <=> L-Glutamate + D-Glucosamine 6-phosphate (R00768, EC 2.6.1.16). Catalysed by glutamine---fructose-6-phosphate transaminase (isomerizing): glmS (F7R58_03300).
2) D-Glucosamine 6-phosphate => alpha-D-Glucosamine 1-phosphate. Reaction R02060.
3) alpha-D-Glucosamine 1-phosphate => N-Acetyl-alpha-D-glucosamine 1-phosphate. Reaction R05332.
4) N-Acetyl-alpha-D-glucosamine 1-phosphate => UDP-N-acetyl-alpha-D-glucosamine. Reaction R00416.
5) UDP-N-acetyl-alpha-D-glucosamine => UDP-N-acetyl-3-(1-carboxyvinyl)-D-glucosamine. Phosphoenolpyruvate + UDP-N-acetyl-alpha-D-glucosamine <=> UDP-N-acetyl-3-(1-carboxyvinyl)-D-glucosamine + Orthophosphate (R00660, EC 2.5.1.7). Catalysed by UDP-N-acetylglucosamine 1-carboxyvinyltransferase: murA (F7R58_09810).
6) UDP-N-acetyl-3-(1-carboxyvinyl)-D-glucosamine => UDP-N-acetylmuramate. UDP-N-acetylmuramate + NAD+ <=> UDP-N-acetyl-3-(1-carboxyvinyl)-D-glucosamine + NADH + H+ (R03191, EC 1.3.1.98). Catalysed by UDP-N-acetylmuramate dehydrogenase: murB (F7R58_10065). Alternatively: UDP-N-acetylmuramate + NADP+ <=> UDP-N-acetyl-3-(1-carboxyvinyl)-D-glucosamine + NADPH + H+ (R03192, EC 1.3.1.98). Catalysed by UDP-N-acetylmuramate dehydrogenase: murB.

## Reaction sequence 8 (genes listed for only part of it)
1) UDP-N-acetyl-alpha-D-glucosamine => UDP-N-acetyl-2-amino-2-deoxy-D-glucuronate. UDP-N-acetyl-alpha-D-glucosamine + 2 NAD+ + H2O <=> UDP-N-acetyl-2-amino-2-deoxy-D-glucuronate + 2 NADH + 2 H+ (R00421, EC 1.1.1.136). Catalysed by UDP-N-acetyl-D-glucosamine/UDP-N-acetyl-D-galactosamine dehydrogenase: F7R58_09390.
2) UDP-N-acetyl-2-amino-2-deoxy-D-glucuronate => UDP-2-acetamido-2-deoxy-alpha-D-ribo-hex-3-uluronate. UDP-N-acetyl-2-amino-2-deoxy-D-glucuronate + NAD+ <=> UDP-2-acetamido-2-deoxy-alpha-D-ribo-hex-3-uluronate + NADH + H+ (R10140, EC 1.1.1.335). Catalysed by UDP-N-acetyl-2-amino-2-deoxyglucuronate dehydrogenase: F7R58_09215.
3) UDP-2-acetamido-2-deoxy-alpha-D-ribo-hex-3-uluronate => UDP-2-acetamido-3-amino-2,3-dideoxy-alpha-D-glucuronate. UDP-2-acetamido-2-deoxy-alpha-D-ribo-hex-3-uluronate + L-Glutamate <=> UDP-2-acetamido-3-amino-2,3-dideoxy-alpha-D-glucuronate + 2-Oxoglutarate (R10141, EC 2.6.1.98). Catalysed by UDP-2-acetamido-2-deoxy-ribo-hexuluronate aminotransferase: F7R58_06465.
4) UDP-2-acetamido-3-amino-2,3-dideoxy-alpha-D-glucuronate => UDP-2,3-diacetamido-2,3-dideoxy-alpha-D-glucuronate. Reaction R10100.
5) UDP-2,3-diacetamido-2,3-dideoxy-alpha-D-glucuronate => UDP-2,3-diacetamido-2,3-dideoxy-alpha-D-mannuronate. Reaction R09600.

## Reaction sequence 9 (genes listed for only part of it)
1) alpha-D-Glucose => alpha-D-Glucose 6-phosphate. ATP + alpha-D-Glucose <=> ADP + alpha-D-Glucose 6-phosphate (R01786, EC 2.7.1.2). Catalysed by glucokinase: F7R58_08655; glucokinase: F7R58_12085.
2) alpha-D-Glucose 6-phosphate => D-Glucose 1-phosphate. D-Glucose 1-phosphate <=> alpha-D-Glucose 6-phosphate (R00959, EC 5.4.2.2). Catalysed by phosphoglucomutase: F7R58_05955.
3) D-Glucose 1-phosphate => UDP-glucose. Reaction R00289.

## Further reactions
  UDP-N-acetyl-D-galactosamine => UDP-N-acetyl-D-galactosaminuronic acid. UDP-N-acetyl-D-galactosamine + 2 NAD+ + H2O <=> UDP-N-acetyl-D-galactosaminuronic acid + 2 NADH + 2 H+ (R06894, EC 1.1.1.-). Catalysed by UDP-N-acetyl-D-glucosamine/UDP-N-acetyl-D-galactosamine dehydrogenase: F7R58_09390.
  1,6-Anhydro-N-acetyl-beta-muramate => N-Acetylmuramic acid 6-phosphate. ATP + 1,6-Anhydro-N-acetyl-beta-muramate + H2O <=> ADP + N-Acetylmuramic acid 6-phosphate (R12755, EC 2.7.1.170). Catalysed by anhydro-N-acetylmuramic acid kinase: F7R58_05215.
  D-Glucose 1-phosphate => ADP-glucose. ATP + D-Glucose 1-phosphate <=> Diphosphate + ADP-glucose (R00948, EC 2.7.7.27). Catalysed by glucose-1-phosphate adenylyltransferase: F7R58_03635.
  alpha-D-Glucose 6-phosphate <=> D-Fructose 6-phosphate (R13199, EC 5.3.1.9). Catalysed by glucose-6-phosphate isomerase: F7R58_00795.
  UDP-L-arabinose <=> UDP-L-arabinofuranose (R09009, EC 5.4.99.9). Catalysed by UDP-galactopyranose mutase: glf.

Name of this pathway: Biosynthesis of nucleotide sugars - Chryseobacterium sp.
KEGG pathway chra01250
Class: Pathway map

## Modules complete in this genome
  CMP-KDO biosynthesis, ribulose-5P => CMP-KDO (M00063)
  dTDP-L-Rha biosynthesis, Glc-1P => dTDP-L-Rha (M00793)
  UDP-L-FucNAc biosynthesis, UDP-GlcNAc => UDP-L-FucNAc (M00923)
  UDP-GlcA/GalA biosynthesis, UDP-Glc => UDP-GlcA => UDP-GalA (M00999)
  UDP-Galf biosynthesis, UDP-Glc => UDP-Galf (M01004)
  GDP-Man biosynthesis, Fru-6P => GDP-Man (M01000)
